Polyprenyl Metabolism in an organism or community that the file does not name
Subsystem of SRR9219941.asm1 (Gibbons-Lab/2021_microbiome_course_data), a genome-scale metabolic model of an organism or community that the file does not name. It holds 6 reactions and 4 genes.
The model file names no subsystems; reactions are grouped by the subsystem or pathway that their identifiers have in BiGG, VMH, KEGG or MetaCyc, so a group may be only a fragment of its pathway.

1. HMEDS
   2-C-methyl-D-erythritol 2,4-cyclodiphosphate + 2 Reduced ferredoxin -> 2 Oxidized ferredoxin + H2O + Hmbpp c  (cytosol)
   Genes: k141_244_35

2. HMEDR
   2 H+ + Hmbpp c + Nicotinamide adenine dinucleotide - reduced -> H2O + Isopentenyl diphosphate + Nicotinamide adenine dinucleotide  (cytosol)
   Genes: k141_172_95

3. Decaprenyl synthase, EC 2.5.1.91
   Farnesyl diphosphate + 7 Isopentenyl diphosphate -> All trans Decaprenyl diphosphate + 7 Diphosphate  (cytosol)
   Genes: k141_105_115 or k141_172_236

4. Undecaprenyl-diphosphate synthase
   All trans Decaprenyl diphosphate + Isopentenyl diphosphate + H+ -> Diphosphate + Undecaprenyl diphosphate  (cytosol)
   Genes: k141_172_236

5. IPDPUDCT
   Geranylgeranyl diphosphate + 7 Isopentenyl diphosphate + H+ -> 7 Diphosphate + Undecaprenyl diphosphate  (cytosol)
   Genes: k141_172_236

6. 2C-methyl-D-erythritol 2,4 cyclodiphosphate dehydratase
   2-C-methyl-D-erythritol 2,4-cyclodiphosphate + H+ -> 1-hydroxy-2-methyl-2-(E)-butenyl 4-diphosphate + H2O  (cytosol)
   Genes: k141_244_35

Genes: k141_105_115, k141_172_236, k141_172_95, k141_244_35